Reactions with no subsystem in Burkholderia pseudomallei (strain 1106a) (part 7 of 7)
Subsystem of Path2Models BMID000000140628, a genome-scale metabolic model of Burkholderia pseudomallei (strain 1106a). It holds 956 reactions and 847 genes.

- beta-D-galactose <-> alpha-D-galactose in the intracellular. MNXR8754_i (EC 5.1.3.3, 5.1.3.-), encoded by MetaCyc_GHVF_1544_MONOMER or MetaCyc_GHVF_3482_MONOMER.
- H(+) + alpha-D-galactose 1-phosphate(2-) + ADP <-> ATP + alpha-D-galactose in the intracellular. MNXR20373_i (EC 2.7.1.6), no gene assigned.
- stachyose + H2O <-> alpha-D-galactose + raffinose in the intracellular. MNXR21524_i (EC 3.2.1.22), encoded by MetaCyc_GHVF_6897_MONOMER.
- alpha-maltotetraose + alpha-D-glucose 1-phosphate(2-) <-> glycogen + phosphate in the intracellular. MNXR37145_i (EC 2.4.1.1), encoded by MetaCyc_GHVF_593_MONOMER.
- limit dextrin + alpha-D-glucose 1-phosphate(2-) <-> glycogen + phosphate in the intracellular. MNXR61973_i (EC 2.4.1.1), encoded by MetaCyc_GHVF_593_MONOMER.
- alpha-D-glucose <-> starch in the intracellular. MNXR63373_i (EC 2.4.1.18), encoded by MetaCyc_GHVF_1567_MONOMER.
- a long-linear glucan + alpha-D-glucose <-> a short glucan in the intracellular. MNXR22483_i (EC 2.4.1.25), encoded by MetaCyc_GHVF_1564_MONOMER.
- H2O + alpha-maltotriose <-> beta-maltose + alpha-D-glucose in the intracellular. MNXR39720_i (EC 3.2.1.20), encoded by MetaCyc_GHVF_1568_MONOMER.
- H2O + nigerose <-> 2 alpha-D-glucose in the intracellular. MNXR14470_i (EC 3.2.1.-, 3.2.1.20, 3.2.1.3), encoded by MetaCyc_GHVF_642_MONOMER or MetaCyc_GHVF_646_MONOMER or MetaCyc_GHVF_661_MONOMER or MetaCyc_GHVF_1210_MONOMER or MetaCyc_GHVF_1273_MONOMER or MetaCyc_GHVF_2312_MONOMER or MetaCyc_GHVF_2811_MONOMER or MetaCyc_GHVF_3123_MONOMER or MetaCyc_GHVF_3125_MONOMER or MetaCyc_GHVF_3128_MONOMER or MetaCyc_GHVF_3253_MONOMER or MetaCyc_GHVF_3282_MONOMER or MetaCyc_GHVF_3286_MONOMER or MetaCyc_GHVF_3290_MONOMER or MetaCyc_GHVF_3942_MONOMER.
- alpha-maltotriose + alpha-D-glucose 1-phosphate(2-) <-> alpha-maltotetraose + phosphate in the intracellular. MNXR39737_i (EC 2.4.1.1), encoded by MetaCyc_GHVF_593_MONOMER.
- H2O + limit dextrin <-> alpha-maltotetraose + a debranched limit dextrin in the intracellular. MNXR63884_i (EC 3.2.1.33), encoded by MetaCyc_GHVF_4936_MONOMER or MetaCyc_GHVF_1911_MONOMER.
- alpha-D-glucose 1-phosphate(2-) <-> a debranched limit dextrin + phosphate in the intracellular. MNXR37839_i (EC 2.4.1.1), encoded by MetaCyc_GHVF_593_MONOMER.
- a linear malto-oligosaccharide + phosphate <-> a linear malto-oligosaccharide + alpha-D-glucose 1-phosphate(2-) in the intracellular. MNXR37560_i (EC 2.4.1.1), encoded by MetaCyc_GHVF_593_MONOMER.
- a long-linear glucan + phosphate <-> a long-linear glucan + alpha-D-glucose 1-phosphate(2-) in the intracellular. MNXR37629_i (EC 2.4.1.1), encoded by MetaCyc_GHVF_593_MONOMER.
- H2O + alpha-D-glucose 1-phosphate(2-) <-> D-glucopyranose + phosphate in the intracellular. D-Glucose-1-phosphate phosphohydrolase (EC 3.1.3.10), no gene assigned. KEGG R00304.
- alpha-maltotriose + glucan <-> D-glucopyranose + glucan in the intracellular. MNXR62592_i (EC 2.4.1.25), encoded by MetaCyc_GHVF_1564_MONOMER.
- a DsrC protein with an intramolecular disulfide bond <-> a DsrC sulfur carrier protein in the intracellular. MNXR21792_i, no gene assigned.
- 3 H2O + [DsrC] persulfide <-> HSO(3)(-) + a DsrC sulfur carrier protein in the intracellular. MNXR21790_i (EC 1.8.99.1), encoded by MetaCyc_GHVF_1467_MONOMER.
- H(+) + HSO(3)(-) <-> HSO(3)(-) in the intracellular. MNXR23192_i, no gene assigned.
- 3 H2O + [DsrC] persulfide <-> HSO(3)(-) + a DsrC protein with an intramolecular disulfide bond in the intracellular. MNXR21811_i (EC 1.8.99.1), encoded by MetaCyc_GHVF_1467_MONOMER.
- a DNA containing 6-O-methylguanine + peptidyl-cysteine <-> DNA (without 6-O-methylguanine) + a protein-S-methyl-L-cysteine in the intracellular. MNXR61487_i (EC 2.1.1.63), encoded by MetaCyc_GHVF_132_MONOMER or MetaCyc_GHVF_912_MONOMER.
- (6S)-5,6,7,8-tetrahydrofolate + N-formylmethionyl-tRNA(fMet) <-> 10-formyltetrahydrofolate(2-) + L-methionyl-tRNA(fMet) in the intracellular. MNXR62026_i (EC 2.1.2.9), encoded by MetaCyc_GHVF_160_MONOMER.
- (5-hydroxyindol-3-yl)acetaldehyde + L-cysteine zwitterion <-> 5-hydroxyindole thiazolidine carboxylate + H2O in the intracellular. MNXR21031_i, no gene assigned.
- H2O + cis-aconitate(3-) <-> D-threo-isocitrate(3-) in the intracellular. MNXR444_i (EC 4.2.1.3), encoded by MetaCyc_GHVF_4375_MONOMER or MetaCyc_GHVF_6422_MONOMER.
- citrate <-> D-threo-isocitrate(3-) in the intracellular. RXN-14047, encoded by MetaCyc_GHVF_4375_MONOMER or MetaCyc_GHVF_6422_MONOMER.
- H(+) + ascorbate + L-dehydroascorbate <-> 2 Ascorbate radical in the intracellular. MNXR57496_i (EC 1.11.1.11), no gene assigned.
- 2 H2O + 2 Ascorbate radical <-> 2 H(+) + 2 ascorbate + hydrogen peroxide in the intracellular. MNXR56782_i (EC 1.11.1.11), no gene assigned.
- H(+) + 2 ascorbate + hydrogen peroxide <-> ascorbate + 2 H2O + L-dehydroascorbate in the intracellular. MNXR22154_i (EC 1.11.1.11), no gene assigned.
- H(+) + H2O + L-dehydroascorbate <-> dehydroascorbate (bicyclic form) in the intracellular. MNXR22392_i, no gene assigned.
- H(+) + 2,3-diketogulonate <-> dehydroascorbate (bicyclic form) in the intracellular. MNXR22391_i, no gene assigned.
- 3 H(+) + L-threonate + oxalate(2-) <-> hydrogen peroxide + dehydroascorbate (bicyclic form) in the intracellular. MNXR22393_i, no gene assigned.
- 3 H(+) + cyclic-2,3-O-oxalyl-L-threonate <-> dehydroascorbate (bicyclic form) in the intracellular. MNXR22397_i, no gene assigned.
- 2 a biotinylated [BCCP monomer] <-> a biotinylated [BCCP dimer] in the intracellular. MNXR22800_i, no gene assigned.
- isocitrate(3-) <-> citrate in the intracellular. citrate hydroxymutase (EC 4.2.1.3), encoded by BURPS1106A_A0290 or BURPS1106A_A2340. KEGG R01324.
- (2S)-2-isopropylmalate(2-) <-> (2R,3S)-3-isopropylmalate(2-) in the intracellular. 3-isopropylmalate dehydratase (EC 4.2.1.33), encoded by BURPS1106A_A2316 or BURPS1106A_A2314 or MetaCyc_GHVF_6396_MONOMER or MetaCyc_GHVF_6398_MONOMER. KEGG R10170.
- H(+) + dTDP + alpha-D-FucNAc4-(1->4)-beta-D-ManNAcA-(1->4)-D-GlcNAc-undecaprenyl diphosphate <-> beta-D-ManNAcA-(1->4)-alpha-D-GlcNAc-1-diphospho-ditrans,octacis-undecaprenol + dTDP-4-acetamido-4,6-dideoxy-D-galactose in the intracellular. MNXR61951_i (EC 2.4.1.-), no gene assigned.
- S-methyl-5-thio-D-ribulose 1-phosphate(2-) <-> 1-methylthio-xylulose 5-phosphate: C6H11O7PS in the intracellular. RXN-14006, no gene assigned.
- H2O + (9Z,15Z)-12,13-epoxy-octadeca-9,15-dienoate <-> (9Z,15Z)-12,13-dihydroxyoctadeca-9,15-dienoate in the intracellular. MNXR21945_i, encoded by MetaCyc_GHVF_359_MONOMER.
- H2O + (9Z,12Z)-15,16-epoxyoctadeca-9,12-dienoate <-> (9Z,12Z)-15,16-dihydroxyoctadeca-9,12-dienoate in the intracellular. MNXR21943_i, encoded by MetaCyc_GHVF_359_MONOMER.
- (12Z,15Z)-9,10-epoxyoctadeca-12,15-dienoate + H2O <-> (12Z,15Z)-9,10-dihydroxyoctadeca-12,15-dienoate in the intracellular. MNXR21944_i, encoded by MetaCyc_GHVF_359_MONOMER.
- an N-acyl-D-mannosamine <-> an N-acyl-D-glucosamine in the intracellular. MNXR20571_i (EC 5.1.3.8), encoded by MetaCyc_GHVF_348_MONOMER.
- (6R)-5,10-methenyltetrahydrofolate + ADP + phosphate <-> (6S)-5-formyltetrahydrofolate(2-) + ATP in the intracellular. MNXR2316_i (EC 6.3.3.2), encoded by MetaCyc_GHVF_268_MONOMER.
- beta-lactam + H2O <-> a substituted β-amino acid in the intracellular. beta-Lactamhydrolase (EC 3.5.2.6), encoded by MetaCyc_GHVF_5384_MONOMER. KEGG R03743.
- H(+) + guanosine 3',5'-bis(diphosphate) + AMP <-> ATP + GDP(2-) in the intracellular. MNXR55552_i (EC 2.7.6.5), encoded by MetaCyc_GHVF_1734_MONOMER.
- adenosylcobinamide + GTP <-> adenosylcobinamide phosphate(1-) + GDP(2-) + H(+) in the intracellular. RXN-14063, no gene assigned.
- H(+) + a purine diphosphate + adenosylcobinamide phosphate(1-) <-> a purine triphosphate + adenosylcobinamide in the intracellular. MNXR61609_i (EC 2.7.1.156), encoded by MetaCyc_GHVF_1043_MONOMER.
- H(+) + adenosylcobinamide + ADP + phosphate <-> 1-amino-propan-2-ol + ATP + adenosylcobyrate in the intracellular. MNXR61842_i (EC 6.3.1.10), encoded by MetaCyc_GHVF_1042_MONOMER.
- H2O + dGDP + an oxidized NrdH glutaredoxin-like protein <-> GDP(2-) + a reduced NrdH glutaredoxin-like protein in the intracellular. MNXR63988_i (EC 1.17.4.-), no gene assigned.
- H2O + dADP + an oxidized NrdH glutaredoxin-like protein <-> ADP + a reduced NrdH glutaredoxin-like protein in the intracellular. MNXR63987_i (EC 1.17.4.-), no gene assigned.
- CDP + an oxidized NrdH glutaredoxin-like protein <-> H2O + dCDP + a reduced NrdH glutaredoxin-like protein in the intracellular. MNXR62119_i (EC 1.17.4.-), no gene assigned.
- UDP + a reduced NrdH glutaredoxin-like protein <-> H2O + dUDP + an oxidized NrdH glutaredoxin-like protein in the intracellular. MNXR63986_i (EC 1.17.4.-), no gene assigned.
- H(+) + 3-isopropenyl-6-oxoheptanoate <-> 7-hydroxy-4-isopropenyl-7-methyloxepan-2-one in the intracellular. MNXR24096_i (EC 1.14.13.105), no gene assigned.
- (S)-4,5-dihydroxypentane-2,3-dione <-> (2S,4S)-2-methyl-2,4-dihydroxydihydrofuran-3-one in the intracellular. MNXR20792_i, no gene assigned.
- H2O + (2S,4S)-2-methyl-2,4-dihydroxydihydrofuran-3-one <-> (2S,4S)-2-methyl-2,3,3,4-tetrahydroxytetrahydrofuran in the intracellular. MNXR20794_i, no gene assigned.
- (S)-4,5-dihydroxypentane-2,3-dione <-> (2R,4S)-2-methyl-2,4-dihydroxydihydrofuran-3-one in the intracellular. MNXR62124_i, no gene assigned.
- H2O + (2R,4S)-2-methyl-2,4-dihydroxydihydrofuran-3-one <-> (2R,4S)-2-methyltetrahydrofuran-2,3,3,4-tetrol in the intracellular. MNXR62125_i, no gene assigned.
- 2-Hydroxy-2,4-pentadienoate <-> (3Z)-2-oxopent-3-enoate in the intracellular. MNXR63002_i, no gene assigned.
- 1-pyrroline + H2O <-> 4-ammoniobutanal in the intracellular. R07408 (EC 1.4.3.10, 1.5.99.6, 2.6.1.82), no gene assigned. KEGG R07408.
- 2,3-diketogulonate <-> 2-carboxy-L-xylonolactone in the intracellular. MNXR22398_i, no gene assigned.
- H2O + 2-carboxy-L-xylonolactone <-> H(+) + 2-carboxy-L-threo-pentonate in the intracellular. MNXR22399_i, no gene assigned.
- cyclic- 3,4-O-oxalyl-L-threonate <-> cyclic-2,3-O-oxalyl-L-threonate in the intracellular. MNXR22400_i, no gene assigned.
- H(+) + N-acetyl-D-glucosamine 6-phosphate + ADP <-> N-acetyl-beta-D-glucosamine + ATP in the intracellular. MNXR20567_i (EC 2.7.1.59), no gene assigned.
- N-acetyl-beta-D-glucosamine + 1,6-anhydro-N-acetyl-beta-muramate <-> N-acetyl-β-D-glucosamine(anhydrous)-N-acetylmuramate + H2O in the intracellular. MNXR63890_i (EC 3.2.1.52), encoded by MetaCyc_GHVF_2835_MONOMER.
- GlcNAc-1,6-anhMurNAc-L-Ala-γ-D-Glu-DAP-D-Ala + H2O <-> N-acetyl-β-D-glucosamine(anhydrous)-N-acetylmuramate + L-alanyl-gamma-D-glutamyl-meso-diaminopimelate-D-alanine in the intracellular. MNXR24228_i (EC 3.5.1.28), encoded by MetaCyc_GHVF_6100_MONOMER or MetaCyc_GHVF_6574_MONOMER or MetaCyc_GHVF_909_MONOMER or MetaCyc_GHVF_1820_MONOMER or MetaCyc_GHVF_3514_MONOMER.
- 3-methyladenine + a DNA containing a purinic site <-> a DNA with alkylated adenine + H2O in the intracellular. MNXR24216_i (EC 3.2.2.20), encoded by MetaCyc_GHVF_3948_MONOMER.
- double-stranded DNA <-> a 5'-phosphooligonucleotide in the intracellular. MNXR63859_i (EC 3.1.11.5), encoded by MetaCyc_GHVF_1390_MONOMER or MetaCyc_GHVF_1391_MONOMER or MetaCyc_GHVF_1392_MONOMER.
- D-galacturonate <-> D-tagaturonate in the intracellular. MNXR2850_i (EC 5.3.1.12), no gene assigned.
- a DNA containing a apyrimidinic site <-> a damaged DNA pyrimidine in the intracellular. MNXR24138_i (EC 4.2.99.18), encoded by MetaCyc_GHVF_1182_MONOMER.
- a 3'-terminal unsaturated sugar + a 5'-phosphopolynucleotide <-> a DNA containing abasic site in the intracellular. MNXR20028_i (EC 4.2.99.18), encoded by MetaCyc_GHVF_1182_MONOMER.
- 4 H(+) + phthalate(2-) + 2,2'-disulfonyl azobenzene + 3-[(4-amino-6-chloro-1,3,5-triazin-2-yl)amino]benzenesulfonate <-> Reactive Blue 5 + hydrogen peroxide in the intracellular. MNXR21736_i (EC 1.11.1.19), encoded by MetaCyc_GHVF_6604_MONOMER.
- single-stranded DNA <-> a short RNA Segment in the intracellular. MNXR63873_i (EC 2.7.7.-), encoded by MetaCyc_GHVF_6467_MONOMER.
- H2O + adenosylcobalamin 5'-phosphate <-> adenosylcobalamin + phosphate in the intracellular. MNXR9339_i (EC 3.1.3.73), encoded by MetaCyc_GHVF_1038_MONOMER.
- H(+) + GMP(3-) + adenosylcobalamin 5'-phosphate <-> adenosylcobinamide-GDP + alpha-ribazole 5'-phosphate(2-) in the intracellular. MNXR11325_i (EC 2.7.8.26), encoded by MetaCyc_GHVF_1037_MONOMER.
- H(+) + ADP + lipid A-core <-> ADP-L-glycero-beta-D-manno-heptose + galactosyl-(glucosyl)3-(heptosyl)3-Kdo2-lipid A-bisphosphate in the intracellular. MNXR37961_i (EC 2.4.-.-), no gene assigned.
- H(+) + UDP + galactosyl-(glucosyl)3-(heptosyl)3-Kdo2-lipid A-bisphosphate <-> UDP-D-glucose(2-) + galactosyl-(glucosyl)2-(heptosyl)3-Kdo2-lipid A-bisphosphate in the intracellular. MNXR63881_i (EC 2.4.1.58), no gene assigned.
- H(+) + UDP + galactosyl-(glucosyl)2-(heptosyl)3-Kdo2-lipid A-bisphosphate <-> UDP-D-glucose(2-) + galactosyl-glucosyl-(heptosyl)3-Kdo2-lipid A-bisphosphate in the intracellular. MNXR63880_i (EC 2.4.1.73), no gene assigned.
- H(+) + UDP + galactosyl-glucosyl-(heptosyl)3-Kdo2-lipid A-bisphosphate <-> UDP-alpha-D-galactose + glucosyl-(heptosyl)3-Kdo2-lipid A-bisphosphate in the intracellular. MNXR63879_i (EC 2.4.1.44), no gene assigned.
- H(+) + ADP + glucosyl-(heptosyl)3-Kdo2-lipid A-bisphosphate <-> ATP + glucosyl-(heptosyl)3-Kdo2-lipid A-phosphate in the intracellular. MNXR37957_i (EC 2.7.1.-), no gene assigned.
- H(+) + ADP + glucosyl-(heptosyl)3-Kdo2-lipid A-phosphate <-> ADP-L-glycero-beta-D-manno-heptose + glucosyl-(heptosyl)2-Kdo2-lipid A-phosphate in the intracellular. MNXR37956_i (EC 2.4.-.-), no gene assigned.
- H(+) + ADP + glucosyl-(heptosyl)2-Kdo2-lipid A-phosphate <-> ATP + glucosyl-(heptosyl)2-Kdo2-lipid A in the intracellular. MNXR37955_i (EC 2.7.1.-), no gene assigned.
- H(+) + UDP + glucosyl-(heptosyl)2-Kdo2-lipid A <-> UDP-D-glucose(2-) + (heptosyl)2-Kdo2-lipid A in the intracellular. MNXR63878_i (EC 2.4.1.-), no gene assigned.
- H(+) + ADP + (heptosyl)2-Kdo2-lipid A <-> ADP-L-glycero-beta-D-manno-heptose + heptosyl-Kdo2-lipid A in the intracellular. MNXR37951_i (EC 2.-.-.-), encoded by MetaCyc_GHVF_831_MONOMER.
- H(+) + heptosyl-Kdo2-lipid IVA + ADP <-> (KDO)2-lipid IVA + ADP-L-glycero-beta-D-manno-heptose in the intracellular. MNXR24189_i, encoded by MetaCyc_GHVF_3028_MONOMER or MetaCyc_GHVF_3118_MONOMER.
- 2 H(+) + ADP-L-glycero-beta-D-manno-heptose + Kdo2-lipid A(6-) <-> ADP + heptosyl-Kdo2-lipid A in the intracellular. MNXR37953_i (EC 2.4.-.-), encoded by MetaCyc_GHVF_3028_MONOMER or MetaCyc_GHVF_3118_MONOMER.
- cellulose + UDP <-> cellulose + UDP-D-glucose(2-) in the intracellular. MNXR61899_i (EC 2.4.1.12), encoded by MetaCyc_GHVF_6229_MONOMER or MetaCyc_GHVF_6223_MONOMER.
- cellodextrin <-> cellulose + H2O in the intracellular. MNXR49662_i (EC 3.2.1.4), encoded by MetaCyc_GHVF_6769_MONOMER or MetaCyc_GHVF_642_MONOMER or MetaCyc_GHVF_646_MONOMER or MetaCyc_GHVF_661_MONOMER or MetaCyc_GHVF_1210_MONOMER or MetaCyc_GHVF_1273_MONOMER or MetaCyc_GHVF_2312_MONOMER or MetaCyc_GHVF_2811_MONOMER or MetaCyc_GHVF_3123_MONOMER or MetaCyc_GHVF_3125_MONOMER or MetaCyc_GHVF_3128_MONOMER or MetaCyc_GHVF_3253_MONOMER or MetaCyc_GHVF_3282_MONOMER or MetaCyc_GHVF_3286_MONOMER or MetaCyc_GHVF_3290_MONOMER or MetaCyc_GHVF_3942_MONOMER or MetaCyc_GHVF_6228_MONOMER.
- DNA combined with exogenous DNA to form a recombinational junction <-> resolution of recombinational junction formation of two intact strands in the intracellular. MNXR19655_i (EC 3.1.22.4), encoded by MetaCyc_GHVF_3399_MONOMER or MetaCyc_GHVF_3401_MONOMER.
- H2O + an N-acetyl-D-galactosalaminyl-[glycoprotein] <-> Polysaccharide + N-acetyl-beta-D-galactosamine in the intracellular. MNXR62415_i (EC 3.2.1.52), encoded by MetaCyc_GHVF_2835_MONOMER.
- 2 H(+) + Polysaccharide + ferulate <-> feruloyl-polysaccharide + H2O in the intracellular. 4-hydroxy-3-methoxycinnamoyl-sugar hydrolase (EC 3.1.1.73), encoded by MetaCyc_GHVF_5157_MONOMER. KEGG R07292.
- H2O + beta-D-GlcpNAc-(1->4)-beta-D-GlcpNAc-(1->4)-beta-D-GlcpNAc <-> N-acetyl-D-glucosamine + N,N'-diacetylchitobiose in the intracellular. MNXR62645_i (EC 3.2.1.52), encoded by MetaCyc_GHVF_2835_MONOMER.
- H(+) + D-xylulose 5-phosphate(2-) + ADP <-> ATP + D-xylulose in the intracellular. MNXR5372_i (EC 2.7.1.17), encoded by MetaCyc_GHVF_5739_MONOMER or MetaCyc_GHVF_886_MONOMER.
- 3-trans,5-cis-tetradecadienoyl-CoA <-> 2-trans,5-cis-tetradecadienoyl-CoA in the intracellular. MNXR63919_i, no gene assigned.
- H2O + 2-trans,5-cis-tetradecadienoyl-CoA <-> 3-hydroxy-5-cis-tetradecenoyl-CoA in the intracellular. MNXR24269_i, encoded by MetaCyc_GHVF_4917_MONOMER or MetaCyc_GHVF_5044_MONOMER or MetaCyc_GHVF_6737_MONOMER or MetaCyc_GHVF_6858_MONOMER or MetaCyc_GHVF_469_MONOMER or MetaCyc_GHVF_2333_MONOMER.
- trehalose-trans-methoxy-mono-mycolate + phosphate <-> 6-O-trans-methoxy-mycolyl-trehalose-6-phosphate + H2O in the intracellular. MNXR24434_i (EC 3.1.3.12), encoded by MetaCyc_GHVF_2815_MONOMER.
- a D-5-monosubstituted hydantoin <-> an L-5-monosubstituted hydantoin in the intracellular. D-5-monosubstituted-hydantoin racemase (EC 5.1.99.5), encoded by MetaCyc_GHVF_2432_MONOMER. KEGG R09704.
- trehalose-cis-methoxy-mono-mycolate + phosphate <-> 6-O-cis-methoxy-mycolyl-trehalose-6-phosphate + H2O in the intracellular. MNXR24433_i (EC 3.1.3.12), encoded by MetaCyc_GHVF_2815_MONOMER.
- L-5-benzyl-hydantoin <-> D-5-benzyl-hydantoin in the intracellular. MNXR63743_i, encoded by MetaCyc_GHVF_2432_MONOMER.
- trehalose-trans-keto-mono-mycolate + phosphate <-> 6-O-trans-keto-mycolyl-trehalose-6-phosphate + H2O in the intracellular. MNXR24436_i (EC 3.1.3.12), encoded by MetaCyc_GHVF_2815_MONOMER.
- alpha,alpha'-trehalose 6-mycolate + phosphate <-> 6-O-mycolyl-trehalose-6-phosphate + H2O in the intracellular. MNXR24432_i (EC 3.1.3.12), encoded by MetaCyc_GHVF_2815_MONOMER.
- trehalose-cis-keto-mono-mycolate + phosphate <-> 6-O-cis-keto-mycolyl-trehalose-6-phosphate + H2O in the intracellular. MNXR24435_i (EC 3.1.3.12), encoded by MetaCyc_GHVF_2815_MONOMER.
- sedoheptulose 7-phosphate(2-) <-> D-glycero-D-manno-heptose 7-phosphate in the intracellular. D-glycero-beta-D-manno-heptose-7-phosphate aldose-ketose-isomerase (EC 5.3.1.28), encoded by MetaCyc_GHVF_3277_MONOMER or MetaCyc_GHVF_3899_MONOMER. KEGG R09768.
- H(+) + D-glycero-beta-D-manno-heptose 1,7-bisphosphate + ADP <-> D-glycero-D-manno-heptose 7-phosphate + ATP in the intracellular. MNXR58824_i (EC 2.7.1.167), encoded by MetaCyc_GHVF_2940_MONOMER.
- a DNA segment <-> a DNA segment in reverse orientation in the intracellular. MNXR24194_i (EC 5.99.1.-), encoded by MetaCyc_GHVF_813_MONOMER or MetaCyc_GHVF_3892_MONOMER.
- an insertion sequence element IS30 <-> an insertion sequence IS30 with integrated transposon in the intracellular. MNXR24206_i (EC 2.7.7.-), encoded by MetaCyc_GHVF_4177_MONOMER or MetaCyc_GHVF_4633_MONOMER or MetaCyc_GHVF_4750_MONOMER or MetaCyc_GHVF_4751_MONOMER or MetaCyc_GHVF_4969_MONOMER or MetaCyc_GHVF_4976_MONOMER or MetaCyc_GHVF_4977_MONOMER or MetaCyc_GHVF_5470_MONOMER or MetaCyc_GHVF_5684_MONOMER or MetaCyc_GHVF_5693_MONOMER or MetaCyc_GHVF_6138_MONOMER or MetaCyc_GHVF_6478_MONOMER or MetaCyc_GHVF_6528_MONOMER or MetaCyc_GHVF_6878_MONOMER or MetaCyc_GHVF_6893_MONOMER or MetaCyc_GHVF_6895_MONOMER or MetaCyc_GHVF_6905_MONOMER or MetaCyc_GHVF_90_MONOMER or MetaCyc_GHVF_91_MONOMER or MetaCyc_GHVF_92_MONOMER or MetaCyc_GHVF_1348_MONOMER or MetaCyc_GHVF_1550_MONOMER or MetaCyc_GHVF_1551_MONOMER or MetaCyc_GHVF_1715_MONOMER or MetaCyc_GHVF_2037_MONOMER or MetaCyc_GHVF_2066_MONOMER or MetaCyc_GHVF_2662_MONOMER or MetaCyc_GHVF_2707_MONOMER or MetaCyc_GHVF_2708_MONOMER or MetaCyc_GHVF_2903_MONOMER or MetaCyc_GHVF_3391_MONOMER or MetaCyc_GHVF_3562_MONOMER or MetaCyc_GHVF_3813_MONOMER or MetaCyc_GHVF_3814_MONOMER or MetaCyc_GHVF_3877_MONOMER or MetaCyc_GHVF_3882_MONOMER or MetaCyc_GHVF_3883_MONOMER or MetaCyc_GHVF_3885_MONOMER or MetaCyc_GHVF_3886_MONOMER.
- H2O + 3-trans,5-cis-tetradecadienoyl-CoA <-> H(+) + CoA + 3-trans,5-cis-tetradecadienoate in the intracellular. MNXR63918_i (EC 3.1.2.-), encoded by MetaCyc_GHVF_2349_MONOMER.
- ADP + single-stranded DNA + phosphate <-> a supercoiled duplex DNA + ATP in the intracellular. MNXR63871_i, encoded by MetaCyc_GHVF_2286_MONOMER or MetaCyc_GHVF_3359_MONOMER or MetaCyc_GHVF_3810_MONOMER.
- a 3' half-tRNA molecule with a hydroxyl on its 5' end <-> a ligated tRNA in the intracellular. MNXR24190_i (EC 6.5.1.-), encoded by MetaCyc_GHVF_3743_MONOMER.
- cyclobutadipyrimidine <-> DNA-Adjacent-Pyrimidines in the intracellular. MNXR61929_i (EC 4.1.99.3), encoded by MetaCyc_GHVF_2734_MONOMER.
- H2O + salicyl-6-hydroxy-2-cyclohexene-on-oyl <-> H(+) + salicyl alcohol + 6-hydroxy-2-cyclohexen-one-carboxylate in the intracellular. MNXR22021_i (EC 3.1.1.1), encoded by MetaCyc_GHVF_4500_MONOMER or MetaCyc_GHVF_1958_MONOMER or MetaCyc_GHVF_2325_MONOMER.
- H2O + benzyl-6-hydroxy-2-cyclohexene-on-oyl <-> H(+) + benzyl alcohol + 6-hydroxy-2-cyclohexen-one-carboxylate in the intracellular. MNXR22022_i (EC 3.1.1.1), encoded by MetaCyc_GHVF_4500_MONOMER or MetaCyc_GHVF_1958_MONOMER or MetaCyc_GHVF_2325_MONOMER.
- a peptidoglycan polymer <-> a peptidoglycan polymer with GlcNAc end + a peptidoglycan polymer with 1,6-anhydromuropeptide end in the intracellular. MNXR24217_i (EC 3.2.1.-), encoded by MetaCyc_GHVF_2936_MONOMER or MetaCyc_GHVF_3579_MONOMER.
- an AP(apurinic or apyrimidinic) site created by glycosylic bond cleavage <-> a damaged DNA (purine or pyrimidine) in the intracellular. MNXR24139_i (EC 3.2.2.23), encoded by MetaCyc_GHVF_589_MONOMER.
- H(+) + UDP-N-acetylmuramoyl-L-alanyl-D-gamma-glutamyl-meso-2,6-diaminoheptanedioate(4-) + ADP + phosphate <-> ATP + UDP-N-acetyl-alpha-D-muramate + L-Ala-D-Glu-meso-A2pm in the intracellular. MNXR56026_i (EC 6.3.2.-), encoded by MetaCyc_GHVF_3499_MONOMER.
- H2O + Asn-tRNA(Asn) <-> 2 H(+) + L-asparagine zwitterion + tRNA(Asn) in the intracellular. MNXR62606_i (EC 3.1.1.29), encoded by MetaCyc_GHVF_582_MONOMER.
- H2O + phosphatidylglycerophosphate (1-octadecenoyl(9Z), 2-palmitoyl) <-> phosphate + 1-18:1-2-16:0-phosphatidylglycerol in the intracellular. MNXR62919_i (EC 3.1.3.27), encoded by MetaCyc_GHVF_3478_MONOMER.
- a 16S rRNA pseudouridine516 <-> a 16S rRNA uridine516 in the intracellular. MNXR9196_i (EC 5.4.99.19), encoded by MetaCyc_GHVF_5436_MONOMER.
- H2O + a protein-L-tyrosine phosphate <-> a [protein]-L-tyrosine + phosphate in the intracellular. MNXR20666_i (EC 3.1.3.48), encoded by MetaCyc_GHVF_6565_MONOMER or MetaCyc_GHVF_2657_MONOMER.
- H2O + 1,6-anhydro-N-acetyl-beta-muramate + ATP <-> H(+) + N-acetyl-beta-muramate 6-phosphate + ADP in the intracellular. ATP:1,6-anhydro-N-acetylmuramate 6-phosphotransferase (EC 2.7.1.170), encoded by MetaCyc_GHVF_3408_MONOMER. KEGG R09640.
- H(+) + N-carbamoylglycine <-> hydantoin + H2O in the intracellular. MNXR10991_i (EC 3.5.2.2), encoded by MetaCyc_GHVF_2040_MONOMER.
- peptidylproline (ω = 180) <-> peptidylproline (ω = 0) in the intracellular. MNXR49336_i (EC 5.2.1.8), encoded by MetaCyc_GHVF_2340_MONOMER or MetaCyc_GHVF_2350_MONOMER or MetaCyc_GHVF_2597_MONOMER or MetaCyc_GHVF_5624_MONOMER or MetaCyc_GHVF_6556_MONOMER or MetaCyc_GHVF_984_MONOMER or MetaCyc_GHVF_2365_MONOMER or MetaCyc_GHVF_2598_MONOMER or MetaCyc_GHVF_2613_MONOMER.
- 2'-deoxynucleoside 5'-phosphate (0) + ADP <-> ATP + deoxyribonucleoside in the intracellular. MNXR36219_i (EC 2.7.1.145), encoded by MetaCyc_GHVF_3306_MONOMER.
- 2 H(+) + N-ethylmaleimide <-> N-ethylsuccinimide in the intracellular. MNXR24195_i (EC 1.-.-.-), encoded by MetaCyc_GHVF_5293_MONOMER.
- a protein with correct disulfide bonds <-> a protein with incorrect disulfide bonds in the intracellular. MNXR20038_i (EC 5.3.4.1), encoded by MetaCyc_GHVF_2119_MONOMER or MetaCyc_GHVF_427_MONOMER.
- a phosphorylated isocitrate dehydrogenase + ADP <-> an isocitrate dehydrogenase + ATP in the intracellular. MNXR20632_i (EC 2.7.11.5), encoded by MetaCyc_GHVF_418_MONOMER.
- H2O + an (S)-2-haloacid <-> (R)-2-hydroxyacid + halide in the intracellular. MNXR61477_i (EC 3.8.1.10, 3.8.1.2), encoded by MetaCyc_GHVF_729_MONOMER or MetaCyc_GHVF_1065_MONOMER or MetaCyc_GHVF_6618_MONOMER or MetaCyc_GHVF_2526_MONOMER.
- H(+) + phenol + sulfate <-> aryl sulfate + H2O in the intracellular. aryl-sulfate sulfohydrolase (EC 3.1.6.1), encoded by MetaCyc_GHVF_4839_MONOMER or MetaCyc_GHVF_3272_MONOMER. KEGG R01243.
- glycolaldehyde + 2-amino-6-(hydroxymethyl)-7,8-dihydropteridin-4-ol <-> 7,8-dihydromonapterin in the intracellular. MNXR62226_i (EC 4.1.2.25), encoded by MetaCyc_GHVF_5941_MONOMER or MetaCyc_GHVF_341_MONOMER.
- ATP + double-stranded DNA <-> a negatively supercoiled DNA + ADP + phosphate in the intracellular. MNXR61838_i (EC 5.99.1.3), encoded by MetaCyc_GHVF_101_MONOMER or MetaCyc_GHVF_2951_MONOMER.
- a negatively supercoiled DNA <-> a relaxed DNA in the intracellular. MNXR20040_i (EC 5.99.1.2), encoded by MetaCyc_GHVF_1144_MONOMER or MetaCyc_GHVF_1145_MONOMER or MetaCyc_GHVF_155_MONOMER.
- H2O + digallate <-> H(+) + 2 gallate in the intracellular. digallate acylhydrolase (EC 3.1.1.20), encoded by MetaCyc_GHVF_5157_MONOMER. KEGG R00053.
- a cis-Δ3-decenoyl-[acp] <-> a trans-Δ2-decenoyl-[acp] in the intracellular. MNXR20037_i (EC 5.3.3.14), no gene assigned.
- H(+) + butyrate + 1,2-dibutyrin <-> tributyrin + H2O in the intracellular. MNXR10776_i (EC 3.1.1.13, 3.1.1.2, 3.1.1.3), encoded by MetaCyc_GHVF_6448_MONOMER or MetaCyc_GHVF_7220_MONOMER.
- N(6)-acetyl-L-lysine zwitterion + a deacetylated histone <-> an acetylated histone in the intracellular. MNXR19964_i (EC 3.5.1.98), encoded by MetaCyc_GHVF_141_MONOMER or MetaCyc_GHVF_2374_MONOMER or MetaCyc_GHVF_2934_MONOMER.
- a (R)-3-hydroxycerotoyl-[acp] <-> a trans-hexacos-2-enoyl-[acp] + H2O in the intracellular. MNXR20822_i (EC 2.3.1.-), no gene assigned.
- AMP + RNase II substrate with no poly-A tail <-> RNase II poly-A substrate mRNA in the intracellular. MNXR24324_i (EC 3.1.13.1), encoded by MetaCyc_GHVF_1232_MONOMER.
- a (R)-3-hydroxylignoceroyl-[acp] <-> a trans-tetracos-2-enoyl-[acp] + H2O in the intracellular. MNXR24544_i (EC 2.3.1.-), no gene assigned.
- a (R)-3-hydroxyarachidoyl-[acp] <-> a trans-eicos-2-enoyl-[acp] + H2O in the intracellular. MNXR24494_i (EC 2.3.1.-), no gene assigned.
- H(+) + serine zwitterion + phosphate <-> H(+) + O-phosphonatooxyserine(2-) + H2O in the intracellular. MNXR56429_i (EC 3.1.3.3), encoded by MetaCyc_GHVF_2194_MONOMER.
- a tRNA pseudouridine38-40 <-> a tRNA uridine38-40 in the intracellular. MNXR48354_i (EC 5.4.99.12), encoded by MetaCyc_GHVF_1765_MONOMER or MetaCyc_GHVF_2205_MONOMER or MetaCyc_GHVF_2862_MONOMER or MetaCyc_GHVF_6391_MONOMER.
- H2O + (4R)-limonene 1alpha,2alpha-epoxide <-> (1S,2S,4R)-limonene-1,2-diol in the intracellular. MNXR9823_i (EC 3.3.2.8), encoded by MetaCyc_GHVF_4265_MONOMER.
- limonene 1,2-epoxide + H2O <-> limonene-1,2-diol in the intracellular. MNXR6608_i (EC 3.3.2.8), encoded by MetaCyc_GHVF_4265_MONOMER.
- H2O + 1,2-diacyl-sn-glycerol 3-diphosphate <-> H(+) + a 1,2-diacylglycerol-3-phosphate + phosphate in the intracellular. 1,2-diacyl-sn-glycerol-3-diphosphate phosphohydrolase (EC 3.1.3.81), encoded by MetaCyc_GHVF_4108_MONOMER. KEGG R09644.
- ATP + cob(I)yrinate a,c-diamide <-> adenosylcob(III)yrinate a,c-diamide + triphosphate(4-) in the intracellular. MNXR62102_i (EC 2.5.1.17), encoded by MetaCyc_GHVF_3328_MONOMER or MetaCyc_GHVF_1949_MONOMER.
- cleaved repressor LexA <-> repressor LexA in the intracellular. MNXR19906_i (EC 3.4.21.88), encoded by MetaCyc_GHVF_1860_MONOMER.
- CoA + ATP + (3S)-3-isopropenyl-6-oxoheptanoate <-> (3S)-3-isopropenyl-6-oxoheptanoyl-CoA + ADP + phosphate in the intracellular. MNXR23805_i, no gene assigned.
- H(+) + (1R,4S)-1-hydroxylimonen-2-one + reduced DCPIP <-> (1R,2R,4S)-limonene-1,2-diol + 2,6-dichloroindophenol in the intracellular. MNXR23801_i, no gene assigned.
- glycine + L-tyrosine zwitterion + L-aspartate(1-) + L-lysinium(1+) + L-threonine zwitterion + L-isoleucine zwitterion + L-leucine zwitterion + L-valine zwitterion + L-argininium(1+) + L-asparagine zwitterion + glutamate(1-) + L-glutamine zwitterion + L-proline + L-histidine zwitterion + L-alanine zwitterion + L-serine + L-cysteine zwitterion + L-methionine zwitterion + L-phenylalanine + L-tryptophan zwitterion + AMP + GMP(3-) + CMP + UMP(2-) + dAMP + dGMP(2-) + dCMP(2-) + dTMP + glycogen + ATP -> ADP + phosphate + biomass in the biomass. BIOMASS_REACTION, no gene assigned.
- ATP + long chain polyphosphate <-> long chain polyphosphate + ADP in the intracellular. MNXR20651_i (EC 2.7.4.1), encoded by MetaCyc_GHVF_5813_MONOMER or MetaCyc_GHVF_185_MONOMER or MetaCyc_GHVF_1524_MONOMER.
- polypeptide <-> 2 polypeptide in the intracellular. MNXR19827_i (EC 3.4.11.-, 3.4.11.2, 3.4.21.-), encoded by MetaCyc_GHVF_5410_MONOMER or MetaCyc_GHVF_852_MONOMER or MetaCyc_GHVF_2472_MONOMER or MetaCyc_GHVF_3710_MONOMER or MetaCyc_GHVF_2983_MONOMER.
- a 2-deoxy-D-ribosyl-base + nucleobase <-> a 2-deoxy-D-ribosyl-base + nucleobase in the intracellular. MNXR62052_i (EC 2.4.2.6), encoded by MetaCyc_GHVF_5559_MONOMER.